1236608.7 (emmamglass/Bacterial_Pathogens_GENRE_Database): Aminoacyl-tRNA biosynthesis
Organism: Moraxella catarrhalis BBH18
20 reactions and 28 genes.
The model file names no subsystems; reactions are grouped by the subsystem or pathway that their identifiers have in BiGG, VMH, KEGG or MetaCyc, so a group may be only a fragment of its pathway.
The model names genes by KEGG entries, such as mct:MCR_1641. These are probably homologs, not this organism's own genes.

reaction | equation | compartment | EC | gene rule | PMID
Glycine:tRNA(Gly) ligase (AMP-forming) | Glycine + tRNA(Gly) + ATP <-> Glycyl-tRNA(Gly) + PPi + AMP + H+ | cytosol | 6.1.1.14 | mct:MCR_1641 or mct:MCR_1642 | -
Isoleucyl-tRNA synthetase | L-Isoleucine + tRNA(Ile) + ATP <-> L-Isoleucyl-tRNA(Ile) + PPi + AMP + H+ | cytosol | 6.1.1.5 | mct:MCR_0500 or gxl:H845_2502 | -
L-Lysine:tRNALys ligase (AMP-forming) | L-Lysine + tRNA(Lys) + ATP <-> L-Lysyl-tRNA + PPi + AMP | cytosol | 6.1.1.6 | msz:MSSIH_0640 or mct:MCR_1018 | -
Aspartyl-tRNA synthetase | tRNA(Asp) + ATP + L-Aspartate <-> L-Aspartyl-tRNA(Asp) + PPi + AMP + H+ | cytosol | 6.1.1.12, 6.1.1.23 | mct:MCR_1187 | -
L-Methionine:tRNAMet ligase (AMP-forming) | tRNA(Met) + ATP + L-Methionine <-> L-Methionyl-tRNA + PPi + AMP + H+ | cytosol | 6.1.1.10 | mct:MCR_1401 | -
L-Cysteine:tRNA(Cys) ligase (AMP-forming) | tRNA(Cys) + ATP + L-Cysteine <-> L-Cysteinyl-tRNA(Cys) + PPi + AMP + H+ | cytosol | 6.1.1.16 | gdi:GDI2199 or mct:MCR_1400 | -
Arginyl-tRNA synthetase | tRNA(Arg) + ATP + L-Arginine <-> L-Arginyl-tRNA + PPi + AMP + H+ | cytosol | 6.1.1.19 | mct:MCR_0725 | -
L-Phenylalanine:tRNA(Ala) ligase (AMP-forming) | tRNA(Phe) + ATP + L-Phenylalanine <-> L-Phenylalanyl-tRNA(Phe) + PPi + AMP + H+ | cytosol | 6.1.1.20 | kit:CFP65_1165 or mct:MCR_0140 or mct:MCR_0141 | -
L-Leucine:tRNA(Leu) ligase (AMP-forming) | L-Leucine + tRNA(Leu) + ATP <-> PPi + AMP + H+ + L-Leucyl-tRNA | cytosol | 6.1.1.4 | mct:MCR_1295 | -
L-Threonine:tRNA(Thr) ligase (AMP-forming) | tRNA(Thr) + ATP + L-Threonine <-> L-Threonyl-tRNA(Thr) + PPi + AMP + 2 H+ | cytosol | 6.1.1.3 | mct:MCR_1451 | -
Histidyl-tRNA synthetase | tRNA(His) + ATP + L-Histidine <-> L-Histidyl-tRNA(His) + PPi + AMP + H+ | cytosol | 6.1.1.21 | mct:MCR_1170 | -
L-Proline:tRNA(Pro) ligase (AMP-forming) | tRNA(Pro) + ATP + L-Proline <-> L-Prolyl-tRNA(Pro) + PPi + AMP + 2 H+ | cytosol | 6.1.1.15 | mct:MCR_1429 | -
Alanine---Trna Ligase | tRNA(Ala) + ATP + L-Alanine <-> L-Alanyl-tRNA + PPi + AMP + H+ | cytosol | 6.1.1.7 | mct:MCR_0591 | -
L-Tyrosine:tRNA(Tyr) ligase (AMP-forming) | tRNA(Tyr) + ATP + L-Tyrosine <-> L-Tyrosyl-tRNA(Tyr) + PPi + AMP + H+ | cytosol | 6.1.1.1 | mct:MCR_1873 or mbc:MYB_02065 | -
L-Tryptophan -tRNA(Trp) ligase (AMP-forming) | tRNA(Trp) + ATP + L-Tryptophan <-> L-Tryptophanyl-tRNA(Trp) + PPi + AMP + H+ | cytosol | 6.1.1.2 | mct:MCR_0850 | -
L-Valine:tRNAVal ligase (AMP-forming) | tRNA(Val) + ATP + L-Valine <-> L-Valyl-tRNA(Val) + PPi + AMP + H+ | cytosol | 6.1.1.9 | mct:MCR_0517 | -
L-Serine:tRNA(Ser) ligase (AMP-forming) | tRNA(Ser) + ATP + L-Serine <-> L-Seryl-tRNA(Ser) + PPi + AMP + 2 H+ | cytosol | 6.1.1.11 | mct:MCR_0535 | -
Glu-Trna(Gln):L-Glutamine Amido-Ligase(Adp-Forming) | H2O + ATP + L-Glutamine + Glu-tRNA(Gln) <-> ADP + Phosphate + Gln-tRNA(Gln) + L-Glutamate + H+ | cytosol | 6.3.5.7 | mct:MCR_1590 or mct:MCR_1592 or mct:MCR_1589 | -
Asp-tRNA(Asn):L-glutamine amido-ligase (ADP-forming) | Asn-tRNA(Asn) + ADP + Phosphate + L-Glutamate + 2 H+ <-> Asp-tRNA(Asn) + H2O + ATP + L-Glutamine | cytosol | 6.3.5.6 | mct:MCR_1590 or mct:MCR_1592 or mct:MCR_1589 | -
L-Glutamine:tRNA(Gln) ligase (AMP-forming) | tRNA(Gln) + ATP + L-Glutamine <-> Gln-tRNA(Gln) + PPi + AMP + H+ | cytosol | 6.1.1.18 | mct:MCR_0661 | -